# Cardiolipin Biosynthesis CL(i-13:0/i-19:0/i-21:0/a-17:0) (SMP0059451, PW060390)

Organism: Homo sapiens
Category: Disease

## Description
Cardiolipin (CL) is an important component of the inner mitochondrial membrane where it constitutes about 20% of the total lipid composition. It is essential for the optimal function of numerous enzymes that are involved in mitochondrial energy metabolism. (Wikipedia) Cardiolipin biosynthesis occurs mainly in the mitochondria, but there also exists an alternative synthesis route for CDP-diacylglycerol that takes place in the endoplasmic reticulum. This second route may supplement this pathway. All membrane-localized enzymes are coloured dark green in the image. First, dihydroxyacetone phosphate (or glycerone phosphate) from glycolysis is used by the cytosolic enzyme glycerol-3-phosphate dehydrogenase [NAD(+)] to synthesize sn-glycerol 3-phosphate. Second, the mitochondrial outer membrane enzyme glycerol-3-phosphate acyltransferase esterifies an acyl-group to the sn-1 position of sn-glycerol 3-phosphate to form 1-acyl-sn-glycerol 3-phosphate (lysophosphatidic acid or LPA). Third, the enzyme 1-acyl-sn-glycerol-3-phosphate acyltransferase converts LPA into phosphatidic acid (PA or 1,2-diacyl-sn-glycerol 3-phosphate) by esterifying an acyl-group to the sn-2 position of the glycerol backbone. PA is then transferred to the inner mitochondrial membrane to continue cardiolipin synthesis. Fourth, magnesium-dependent phosphatidate cytidylyltransferase catalyzes the conversion of PA into CDP-diacylglycerol. Fifth, CDP-diacylglycerol--glycerol-3-phosphate 3-phosphatidyltransferase synthesizes phosphatidylglycerophosphate (PGP). Sixth, phosphatidylglycerophosphatase and protein-tyrosine phosphatase dephosphorylates PGP to form phosphatidylglycerol (PG). Last, cardiolipin synthase catalyzes the synthesis of cardiolipin by transferring a phosphatidyl group from a second CDP-diacylglycerol to PG. It requires a divalent metal cation cofactor. Newly synthesized cardiolipins undergo remodeling, a process carried out by the enzyme tafazzin. A mutated tafazzin gene disrupts this post-synthetic remodeling and causes Barth syndrome (BTHS), an X-linked human disease (PMID: 16973164). BTHS patients seem to lack acyl specificity and consequently, many potential cardiolipin species can exist (PMID: 16226238).

## Proteins
Phosphatidate cytidylyltransferase 2 (CDS2, O95674); Cardiolipin synthase (CRLS1, Q9UJA2); CDP-diacylglycerol--glycerol-3-phosphate 3-phosphatidyltransferase, mitochondrial (PGS1, Q32NB8); Glycerol-3-phosphate acyltransferase 1, mitochondrial (GPAM, Q9HCL2); Glycerol-3-phosphate dehydrogenase [NAD(+)], cytoplasmic (GPD1, P21695); Phosphatidylglycerophosphatase and protein-tyrosine phosphatase 1 (PTPMT1, Q8WUK0); 1-acyl-sn-glycerol-3-phosphate acyltransferase epsilon (AGPAT5, Q9NUQ2)

## Metabolites
CDP-DG(i-13:0/i-19:0); CDP-DG(i-21:0/a-17:0); CL(i-13:0/i-19:0/i-21:0/a-17:0); Coenzyme A; Cytidine monophosphate; Cytidine triphosphate; Dihydroxyacetone phosphate; Glycerol 3-phosphate; Hydrogen Ion; Isononadecanoyl-CoA; Isotridecanoyl-CoA; LPA(i-13:0/0:0); NAD; NADH; PA(i-13:0/i-19:0); PG(i-13:0/i-19:0); PGP(i-13:0/i-19:0); Phosphate; Pyrophosphate; Water

## Steps
1. NADH + Dihydroxyacetone phosphate + Hydrogen Ion => NAD + Glycerol 3-phosphate; catalysed by Glycerol-3-phosphate dehydrogenase [NAD(+)], cytoplasmic (GPD1)
2. Isotridecanoyl-CoA + Glycerol 3-phosphate => Coenzyme A + LPA(i-13:0/0:0); catalysed by Glycerol-3-phosphate acyltransferase 1, mitochondrial (GPAM)
3. LPA(i-13:0/0:0) + Isononadecanoyl-CoA => Coenzyme A + PA(i-13:0/i-19:0); catalysed by 1-acyl-sn-glycerol-3-phosphate acyltransferase epsilon (AGPAT5)
4. Cytidine triphosphate + PA(i-13:0/i-19:0) => CDP-DG(i-13:0/i-19:0) + Pyrophosphate; catalysed by Phosphatidate cytidylyltransferase 2 (CDS2); EC 2.7.7.41
5. CDP-DG(i-13:0/i-19:0) + Glycerol 3-phosphate => PGP(i-13:0/i-19:0) + Cytidine monophosphate; catalysed by CDP-diacylglycerol--glycerol-3-phosphate 3-phosphatidyltransferase, mitochondrial (PGS1); EC 2.7.8.5
6. PGP(i-13:0/i-19:0) + Water => PG(i-13:0/i-19:0) + Phosphate; catalysed by Phosphatidylglycerophosphatase and protein-tyrosine phosphatase 1 (PTPMT1)
7. CDP-DG(i-21:0/a-17:0) + PG(i-13:0/i-19:0) => Cytidine monophosphate + CL(i-13:0/i-19:0/i-21:0/a-17:0); catalysed by Cardiolipin synthase (CRLS1)

## Linked pathways
Glycolysis via Dihydroxyacetone phosphate

## References
PMID 16678169, PMID 21173190, PMID 22409430, PMID 18238778, PMID 16460752, PMID 24549054, PMID 7772607, PMID 14702039, PMID 17974005